A KEGG organism pathway
Organism: Leptolyngbya sp. O-77 (Prokaryotes > Bacteria > Cyanobacteriota > Leptolyngbya)
The steps and any description are KEGG's general ones. This genome's genes are matched to them by orthology.

Genes
* rpoB (O77CONTIG1_02758): DNA-directed RNA polymerase subunit beta [K03043; EC 2.7.7.6]
* rpoC_1 (O77CONTIG1_02756): DNA-directed RNA polymerase subunit beta' [K03046; EC 2.7.7.6]
* rpoC_2 (O77CONTIG1_02757): DNA-directed RNA polymerase subunit beta' [K03046; EC 2.7.7.6]
* rpoA (O77CONTIG1_01987): DNA-directed RNA polymerase subunit alpha [K03040; EC 2.7.7.6]
* O77CONTIG1_01581: DNA-directed RNA polymerase subunit omega [K03060; EC 2.7.7.6]

The pathway described above: RNA polymerase - Leptolyngbya sp. O-77
KEGG pathway let03020
Class: Genetic Information Processing > Transcription
